Path2Models BMID000000140956: Benzoxazinoid biosynthesis
Organism: Pseudomonas mendocina (strain NK-01)
1 reaction and 3 genes.
The model assigns no subsystems; reactions are grouped by the KEGG pathway of their KEGG reaction, so a group may be only a fragment of its pathway. Arrows are two-way because the pipeline did not curate directions.

1. (1S,2R)-1-C-(indol-3-yl)glycerol 3-phosphate D-glyceraldehyde-3-phosphate-lyase (MNXR5141_i), EC 4.1.2.8, 4.2.1.20
   indole + D-glyceraldehyde 3-phosphate <-> (1S,2R)-1-C-(indol-3-yl)glycerol 3-phosphate(2-)  (intracellular)
   Genes: MDS_0092 or MetaCyc_GIWS_92_MONOMER or MetaCyc_GIWS_93_MONOMER
   KEGG R02340

Genes: MDS_0092, MetaCyc_GIWS_92_MONOMER, MetaCyc_GIWS_93_MONOMER